One subsystem of Fischerella-sp-NIES-3754 (paromita98/RECONSTRUCTION-OF-GENOME-SCALE-METABOLIC-MODEL), a genome-scale metabolic model of an organism or community that the file does not name: 6 reactions and 3 genes.

1. (R)-3-Hydroxytetradecanoly-[acyl-carrier-protein]:UDP-N-acetyl-glucosamine 3-O-(3-hydroxytetradecanoyl)transferase, EC 2.3.1.129
   UDP-N-acetylglucosamine + HMA => UDP-3-O-(beta-hydroxymyristoyl)-N-acetylglucosamine + ACP  (cytosol)
   Genes: NZ_AP017305_1_4416244_4416987

2. UDP-3-O-[(3R)-3-hydroxymyristoyl]-N-acetylglucosamine amidohydrolase, EC 3.5.1.108
   H2O + UDP-3-O-(beta-hydroxymyristoyl)-N-acetylglucosamine <=> Acetate + UDP-3-O-(beta-hydroxymyristoyl)-D-glucosamine  (cytosol)
   Genes: NZ_AP017305_1_4414531_4415367

3. (3R)-3-hydroxymyristoyl-[acyl-carrier protein]:UDP-3-O-[(3R)-3-hydroxymyristoyl]-alpha-D-glucosamine N-acetyltransferase, EC 2.3.1.191
   UDP-3-O-(beta-hydroxymyristoyl)-D-glucosamine + HMA => H+ + UDP-2,3-bis(3-hydroxytetradecanoyl)glucosamine + ACP  (cytosol)

4. UDP-2,3-bis[(3R)-3-hydroxymyristoyl]-alpha-D-glucosamine 2,3-bis[(3R)-3-hydroxymyristoyl]-beta-D-glucosaminyl 1-phosphate phosphohydrolase, EC 3.6.1.54
   H2O + UDP-2,3-bis(3-hydroxytetradecanoyl)glucosamine => 2 H+ + UMP + Lipid X  (cytosol)

5. UDP-2,3-bis(3-hydroxytetradecanoyl)glucosamine:2,3-bis-(3-hydroxytetradecanoyl)-alpha-D-glucosaminyl-1-phosphate 2,3-bis(3-hydroxytetradecanoyl)-glucosaminyltransferase, EC 2.4.1.182
   UDP-2,3-bis(3-hydroxytetradecanoyl)glucosamine + Lipid X <=> UDP + Lipid A disaccharide  (cytosol)
   Genes: NZ_AP017305_1_4417197_4418339

6. ATP:2,3,2',3'-tetrakis(3-hydroxytetradecanoyl)-D-glucosaminyl-beta-D-1,6-glucosaminyl-alpha-phosphate 4-O'-phosphotransferase, EC 2.7.1.130
   ATP + Lipid A disaccharide => H+ + ADP + Lipid IV(A)  (cytosol)

Subsystem: lipid IVA biosynthesis (generic)